Reactions with no subsystem in Enterococcus casseliflavus ATCC 12755
Subsystem of AGORA 1.03 Enterococcus casseliflavus ATCC 12755, a genome-scale metabolic model of Enterococcus casseliflavus ATCC 12755. It holds 11 reactions and 32 genes.

reaction | equation | compartment | EC | gene rule | PMID
ATP synthase (four protons for one ATP) | ADP [cytosol] + 4 proton [extracellular space] + hydrogenphosphate [cytosol] → ATP [cytosol] + Water [cytosol] + 3 proton [cytosol] | several | - | (888066.3.peg.2523 and 888066.3.peg.2524 and 888066.3.peg.2525 and 888066.3.peg.2526 and 888066.3.peg.2527 and 888066.3.peg.2528 and 888066.3.peg.2529 and 888066.3.peg.2530) or (888066.3.peg.454 and 888066.3.peg.455 and 888066.3.peg.456 and 888066.3.peg.457 and 888066.3.peg.458 and 888066.3.peg.459 and 888066.3.peg.460 and 888066.3.peg.461) or (888066.3.peg.727 and 888066.3.peg.728 and 888066.3.peg.730 and 888066.3.peg.731 and 888066.3.peg.732 and 888066.3.peg.733 and 888066.3.peg.734) | -
cytochrome oxidase bd (ubiquinol-8: 2 protons) | 2 proton [cytosol] + 0.5 O2 [cytosol] + Ubiquinol-8 [cytosol] → Water [cytosol] + 2 proton [extracellular space] + Ubiquinone-8 [cytosol] | several | - | 888066.3.peg.1574 and 888066.3.peg.1575 | -
hydrogenase (ubiquinone-8: 2 protons) | Hydrogen [cytosol] + 2 proton [cytosol] + Ubiquinone-8 [cytosol] → 2 proton [extracellular space] + Ubiquinol-8 [cytosol] | several | - | unknown genes and g.3600.peg.188 and unknown genes | -
NADH dehydrogenase (ubiquinone-8 ) | proton + Nicotinamide adenine dinucleotide - reduced + Ubiquinone-8 → Nicotinamide adenine dinucleotide + Ubiquinol-8 | cytosol | - | g.3600.peg.760 or g.3600.peg.2950 or g.3600.peg.2656 or g.3600.peg.3038 | -
NADH dehydrogenase (ubiquinone-8 & 3.5 protons) | 4.5 proton [cytosol] + Nicotinamide adenine dinucleotide - reduced [cytosol] + Ubiquinone-8 [cytosol] → 3.5 proton [extracellular space] + Nicotinamide adenine dinucleotide [cytosol] + Ubiquinol-8 [cytosol] | several | 1.6.5.3 | g.3600.peg.2837 or g.3600.peg.2915 | -
NADH dehydrogenase (demethylmenaquinone-8 & 2.8 protons) | 2-Demethylmenaquinone 8 [cytosol] + 3.8 proton [cytosol] + Nicotinamide adenine dinucleotide - reduced [cytosol] → 2-Demethylmenaquinol 8 [cytosol] + 2.8 proton [extracellular space] + Nicotinamide adenine dinucleotide [cytosol] | several | 1.6.5.3 | g.3600.peg.2915 or g.3600.peg.2837 | -
NADH dehydrogenase (demethylmenaquinone-8 & 0 protons) | 2-Demethylmenaquinone 8 + proton + Nicotinamide adenine dinucleotide - reduced → 2-Demethylmenaquinol 8 + Nicotinamide adenine dinucleotide | cytosol | - | g.3600.peg.3038 or g.3600.peg.2656 or g.3600.peg.2950 or g.3600.peg.760 | -
cytochrome oxidase bd (menaquinol-8: 2 protons) | 2 proton [cytosol] + Menaquinol 8 [cytosol] + 0.5 O2 [cytosol] → Water [cytosol] + 2 proton [extracellular space] + Menaquinone 8 [cytosol] | several | - | 888066.3.peg.1574 and 888066.3.peg.1575 | -
NADH dehydrogenase (menaquinone-8 & 0 protons) | proton + Menaquinone 8 + Nicotinamide adenine dinucleotide - reduced → Menaquinol 8 + Nicotinamide adenine dinucleotide | cytosol | - | g.3600.peg.2656 or g.3600.peg.3038 or g.3600.peg.2950 or g.3600.peg.760 | -
NADH dehydrogenase (menaquinone-8 & 2 protons) | 3 proton [cytosol] + Menaquinone 8 [cytosol] + Nicotinamide adenine dinucleotide - reduced [cytosol] → 2 proton [extracellular space] + Menaquinol 8 [cytosol] + Nicotinamide adenine dinucleotide [cytosol] | several | 1.6.5.3 | g.3600.peg.2915 or g.3600.peg.2837 | -
biomass153 | 0.0079397 10-Formyltetrahydrofolate + 0.0079397 2-Demethylmenaquinone 8 + 0.0079397 5-Methyltetrahydrofolate + 0.0079397 acyl carrier protein + 0.0018061 Peptidoglycan polymer (n subunits) + 0.0079397 Adenosylcobalamin + 0.0018061 Anteisoheptadecanoyllipoteichoic acid (n=24), linked, unsubstituted + 0.0018061 Anteisoheptadecanoyllipoteichoic acid (n=24), linked, N-acetyl-D-glucosamine + 0.0018061 Anteisoheptadecanoyllipoteichoic acid (n=24), linked, D-alanine substituted + 0.0018061 Anteisoheptadecanoyllipoteichoic acid (n=24), linked, glucose substituted + 0.26756 L-alanine + 0.0079397 S-Adenosyl-L-methionine + 0.1934 L-argininium(1+) + 0.14833 L-asparagine + 0.14833 L-aspartate(1-) + 41.2914 ATP + 0.0079397 calcium(2+) + 0.0079397 Chloride + 0.0085871 cardiolipin (tetraoctadecanoyl, n-C18:0) + 0.0085871 cardiolipin (14-methyl-hexadecanoyl, anteiso-C17) + 0.0085871 cardiolipin (15-methyl-hexadecanoyl, iso-C17) + 0.0079397 Coenzyme A + 0.0079397 Co2+ + 0.026124 CTP + 0.0079397 Cu2+ + 0.056954 L-cysteine + 0.015631 dATP + 0.011245 dCTP + 0.011245 dGTP + DNA replication + 0.015631 dTTP + 0.0079397 Flavin adenine dinucleotide oxidized + 0.0079397 Fe2+ + 0.0079397 Fe3+ + 0.26101 L-glutamine + 0.26101 L-glutamate(1-) + 0.40933 Glycine + 0.0018061 glycerol teichoic acid (n=45), linked, unsubstituted + 0.0018061 glycerol teichoic acid (n=45), linked, D-ala substituted + 0.0018061 glycerol teichoic acid (n=45), linked, glucose substituted + 0.0079397 Reduced glutathione + 0.042403 GTP + 41.257 proton + 0.081948 L-histidine + 0.0018061 Isoheptadecanoyllipoteichoic acid (n=24), linked, unsubstituted + 0.0018061 Isoheptadecanoyllipoteichoic acid (n=24), linked, N-acetyl-D-glucosamine + 0.0018061 Isoheptadecanoyllipoteichoic acid (n=24), linked, D-alanine substituted + 0.0018061 Isoheptadecanoyllipoteichoic acid (n=24), linked, glucose substituted + 0.27043 L-isoleucine + 0.0079397 potassium + 0.34746 L-leucine + 0.3237 L-lysinium(1+) + 0.1135 L-methionine + 0.0079397 magnesium + 0.0079397 Mn2+ + 0.0079397 Menaquinone 8 + 0.0079397 Nicotinamide adenine dinucleotide + 0.0079397 Nicotinamide adenine dinucleotide phosphate + 0.0085871 phosphatidylethanolamine (dioctadecanoyl, n-C18:0) + 0.0085871 Phosphatidylethanolamine (14-methyl-hexadecanoyl, anteiso-C17) + 0.0085871 Phosphatidylethanolamine (15-methyl-hexadecanoyl, iso-C17) + 0.0085871 Phosphatidylglycerol (dioctadecanoyl, n-C18:0) + 0.0085871 Phosphatidylglycerol (14-methyl-hexadecanoyl, anteiso-C17) + 0.0085871 Phosphatidylglycerol (15-methyl-hexadecanoyl, iso-C17) + 0.17619 L-phenylalanine + 0.0079397 Protoheme + 0.16103 L-proline + Protein biosynthesis + 0.0079397 Putrescine + 0.0079397 Pyridoxal 5-phosphate + 0.0079397 Ubiquinone-8 + 0.0079397 Riboflavin + RNA transcription + 0.21675 L-serine + 0.0079397 Siroheme + 0.0079397 sulfate + 0.0079397 Spermidine + 0.0018061 Stearoyllipoteichoic acid (n=24), linked, unsubstituted + 0.0018061 Stearoyllipoteichoic acid (n=24), linked, N-acetyl-D-glucosamine + 0.0018061 Stearoyllipoteichoic acid (n=24), linked, D-alanine substituted + 0.0018061 Stearoyllipoteichoic acid (n=24), linked, glucose substituted + 0.0018061 minor teichoic acid (acetylgalactosamine glucose phosphate, n=30) + 0.0079397 5,6,7,8-Tetrahydrofolate + 0.0079397 Thiamine diphosphate + 0.18684 L-threonine + 0.054496 L-tryptophan + 0.11104 L-tyrosine + 0.0018061 Undecaprenyl diphosphate + 0.028225 UTP + 0.30772 L-valine + 0.0079397 Zinc → 0.0072242 Peptidoglycan polymer (n-1 subunits) + 41.257 ADP + 0.0079397 apoprotein + Produced biomass + 0.0079397 Cobinamide + 0.0079397 5,6-Dimethylbenzimidazole + 45.354 Water + 41.2491 hydrogenphosphate + 0.1849 Diphosphate | cytosol | - | - | -